GCA_002925905.1 (dienerlab/2026_strain_course): genome-scale metabolic model of an organism or community that the file does not name (continued)
- conversion of succinate to propanoate: 4, 7
- putrescine degradation IV: 4, 17
- putrescine degradation V: 4, 16
- formaldehyde oxidation VII (THF pathway): 4, 2
- L-alanine biosynthesis I: 4, 4
- bisabolene biosynthesis (engineered): 4, 2
- 4-coumarate degradation (aerobic): 4, 13
- beta-D-glucuronide and D-glucuronate degradation: 4, 1
- D-arabinose degradation II: 4, 2
- CMP-3-deoxy-D-manno-octulosonate biosynthesis: 4, 5
- shikimate degradation I: 4, 4
- tetrahydrofolate biosynthesis II: 4, 2
- FUCDEGRA-NP: 4, 3
- L-lactaldehyde degradation (anaerobic): 4, 3
- L-arginine degradation VIII (arginine oxidase pathway): 4, 16
- L-arginine degradation IX (arginine:pyruvate transaminase pathway): 4, 16
- dTDP-D-desosamine biosynthesis: 4, 4
- dTDP-N-acetylthomosamine biosynthesis: 4, 6
- glycine betaine biosynthesis I (Gram-negative bacteria): 4, 15
- choline degradation I: 4, 15
- dibenzofuran degradation: 4, 1
- 2-hydroxybiphenyl degradation: 4, 1
- 2,2'-dihydroxybiphenyl degradation: 4, 1
- biphenyl degradation: 4, 1
- resorcinol degradation: 4, 14
- 4-hydroxyacetophenone degradation: 4, 13
- gibberellin inactivation I (2beta-hydroxylation): 4, 1
- factor 430 biosynthesis: 4, 2
- L-ascorbate degradation I (bacterial, anaerobic): 4, 10
- phenyl adenosylcobamide biosynthesis from adenosylcobinamide-GDP: 4, 2
- 4-methylphenyl adenosylcobamide biosynthesis from adenosylcobinamide-GDP: 4, 2
- adenosylcobalamin biosynthesis from adenosylcobinamide-GDP II: 4, 2
- benzoyl-CoA degradation III (anaerobic): 4, 11
- two-component alkanesulfonate monooxygenase: 4, 5
- putrescine degradation II: 4, 14
- enterobacterial common antigen biosynthesis: 4, 3
- heptadecane biosynthesis: 4, 1
- alkane biosynthesis I: 4, 1
- BAI-PWY: 4, 2
- fructan biosynthesis: 3, 2
- tetrapyrrole biosynthesis II (from glycine): 3, 3
- oleandomycin activation/inactivation: 3, 21
- ATP biosynthesis: 3, 21
- arsenate detoxification I: 3, 32
- ethylene biosynthesis III (microbes): 3, 7
- polyphosphate metabolism: 3, 5
- NAD biosynthesis III (from nicotinamide): 3, 3
- aminopropylcadaverine biosynthesis: 3, 6
- lactate biosynthesis (archaea): 3, 16
- reductive monocarboxylic acid cycle: 3, 4
- gentisate degradation II: 3, 3
- acetate and ATP formation from acetyl-CoA I: 3, 8
- tetracenomycin C biosynthesis: 3, 5
- curacin A biosynthesis: 3, 5
- PWY-8328: 3, 1
- acetate conversion to acetyl-CoA: 3, 1
- L-alanine degradation II (to D-lactate): 3, 5
- L-glutamine biosynthesis I: 3, 1
- D-galactarate degradation II: 3, 17
- UDP-alpha-D-galactose biosynthesis: 3, 1
- citrate degradation: 3, 3
- L-threonine degradation II: 3, 5
- glycolate and glyoxylate degradation II: 3, 1
- ectoine biosynthesis: 3, 10
- dipicolinate biosynthesis: 3, 7
- assimilatory sulfate reduction II: 3, 3
- 5,6-dimethylbenzimidazole biosynthesis I (aerobic): 3, 4
- thiamine diphosphate biosynthesis II (Bacillus): 3, 2
- thiamine diphosphate biosynthesis I (E. coli): 3, 2
- ascorbate glutathione cycle: 3, 2
- L-homocysteine biosynthesis: 3, 4
- 4-aminobutanoate degradation I: 3, 16
- 4-aminobutanoate degradation II: 3, 17
- sucrose degradation VII (sucrose 3-dehydrogenase): 3, 3
- sucrose degradation I (sucrose phosphotransferase): 3, 3
- CMP-legionaminate biosynthesis I: 3, 2
- PWY3O-1743: 3, 2
- L-cysteine degradation III: 3, 6
- 2,4-dinitrotoluene degradation: 3, 12
- pyruvate fermentation to propanoate II (acrylate pathway): 3, 3
- reductive acetyl coenzyme A pathway I (homoacetogenic bacteria): 3, 1
- formate assimilation into 5,10-methylenetetrahydrofolate: 3, 1
- ribose phosphorylation: 3, 3
- pseudouridine degradation: 3, 3
- D-galactonate degradation: 3, 7
- D-glucosaminate degradation: 3, 7
- L-leucine degradation IV (Stickland reaction): 3, 3
- L-valine degradation III (oxidative Stickland reaction): 3, 3
- PWY-8184: 3, 3
- L-leucine degradation V (oxidative Stickland reaction): 3, 3
- mono-trans, poly-cis decaprenyl phosphate biosynthesis: 3, 2
- L-histidine degradation I: 3, 6
- L-citrulline degradation: 3, 4
- aminopropanol phosphate biosynthesis II: 3, 6
- L-threonine biosynthesis: 3, 2
- 2,3-dihydroxybenzoate biosynthesis: 3, 5
- ribitol degradation: 3, 4
- CMP-8-amino-3,8-dideoxy-D-manno-octulosonate biosynthesis: 3, 4
- trehalose biosynthesis IV: 3, 3
- xylitol degradation: 3, 5
- L-tyrosine biosynthesis II: 3, 10
- L-tyrosine biosynthesis III: 3, 10
- nicotinate degradation III: 3, 4
- methylglyoxal degradation I: 3, 4
- L-idonate degradation: 3, 2
- N-acetylneuraminate and N-acetylmannosamine degradation II: 3, 1
- N-acetylneuraminate and N-acetylmannosamine degradation I: 3, 1
- PYR-TO-BUT-NADPH: 3, 5
- L-lysine degradation IV: 3, 18
- thiamine diphosphate biosynthesis III (Staphylococcus): 3, 14
- uracil degradation II (oxidative): 3, 1
- 4-coumarate degradation (anaerobic): 3, 12
- trans-caffeate degradation (aerobic): 3, 12
- fucose degradation: 3, 9
- dTDP-4-O-demethyl-beta-L-noviose biosynthesis: 3, 3
- dTDP-N-acetylviosamine biosynthesis: 3, 3
- dTDP-L-daunosamine biosynthesis: 3, 3
- dTDP-sibirosamine biosynthesis: 3, 3
- amygdalin and prunasin degradation: 3, 1
- glycine betaine biosynthesis II (Gram-positive bacteria): 3, 16
- gamma-hexachlorocyclohexane degradation: 3, 13
- 2,4,6-trichlorophenol degradation: 3, 13
- 4-aminophenol degradation: 3, 13
- gamma-resorcylate degradation II: 3, 13
- gamma-resorcylate degradation I: 3, 13
- L-lysine degradation VI: 3, 4
- biotin biosynthesis from 8-amino-7-oxononanoate I: 3, 5
- 3,8-divinyl-chlorophyllide a biosynthesis II (anaerobic): 3, 2
- heme b biosynthesis IV (Gram-positive bacteria): 3, 2
- L-sorbose degradation: 3, 4
- L-selenocysteine biosynthesis I (bacteria): 3, 3
- 4-nitrotoluene degradation II: 3, 12
- 4-amino-2-methyl-5-diphosphomethylpyrimidine biosynthesis: 3, 2
- proline to cytochrome bo oxidase electron transfer: 3, 10
- parathion degradation: 3, 1
- methyl parathion degradation: 3, 1
- paraoxon degradation: 3, 1
- chlorpyrifos degradation: 3, 1
- nonaprenyl diphosphate biosynthesis I: 3, 1
- plastoquinol-9 biosynthesis II: 3, 2
- vanillin and vanillate degradation I: 3, 11
- vanillin and vanillate degradation II: 3, 11
- menaquinol-8 biosynthesis: 3, 1
- menaquinol-9 biosynthesis: 3, 1
- menaquinol-6 biosynthesis: 3, 1
- menaquinol-4 biosynthesis I: 3, 1
- protein S-nitrosylation and denitrosylation: 3, 1
- thioredoxin pathway: 3, 1
- mupirocin biosynthesis: 3, 6
- glutathione-glutaredoxin redox reactions: 3, 0
- citrate lyase activation: 3, 8
- nitrogen fixation I (ferredoxin): 3, 4
- lipoate salvage II: 3, 1
- lipoate biosynthesis and incorporation II: 3, 1
- lipoate salvage I: 3, 1
- tRNA-uridine 2-thiolation and selenation (bacteria): 3, 7
- molybdopterin biosynthesis: 3, 7
- PPI-HYD: 2, 2
- NA-F0F1ATPSYN: 2, 21
- PI-ABC-TRANS: 2, 31
- molybdenum cofactor biosynthesis: 2, 25
- L-glutamine degradation II: 2, 6
- cyanate degradation: 2, 5
- CO2 fixation into oxaloacetate (anaplerotic): 2, 5
- guadinomine B biosynthesis: 2, 3
- flavin biosynthesis IV (mammalian): 2, 1
- L-methionine degradation I (to L-homocysteine): 2, 1
- S-adenosyl-L-methionine biosynthesis: 2, 1
- spermine biosynthesis: 2, 2
- spermidine biosynthesis III: 2, 5
- adenosine nucleotides degradation III: 2, 2
- L-lactaldehyde degradation (aerobic): 2, 11
- L-malate degradation II: 2, 8
- L-serine degradation: 2, 1
- D-serine degradation: 2, 1
- triethylamine degradation: 2, 3
- sulfoacetaldehyde degradation IV: 2, 3
- sulfoacetaldehyde degradation I: 2, 5
- sulfolactate degradation II: 2, 5
- L-glutamate biosynthesis II: 2, 6
- L-glutamate degradation X: 2, 6
- 5-oxo-L-proline metabolism: 2, 2
- PWY-8189: 2, 2
- L-glutamate degradation VI (to pyruvate): 2, 3
- L-arabinose degradation III: 2, 15
- D-galacturonate degradation II: 2, 14
- D-glucuronate degradation II: 2, 14
- teichuronic acid biosynthesis (B. subtilis 168): 2, 2
- glycine degradation (Stickland reaction): 2, 5
- oxalate degradation III: 2, 3
- spermidine biosynthesis II: 2, 6
- PWY-6559-2: 2, 6
- grixazone biosynthesis: 2, 6
- L-methionine biosynthesis IV: 2, 6
- cremeomycin biosynthesis: 2, 6
- L-asparagine biosynthesis I: 2, 2
- L-glutamate degradation IX (via 4-aminobutanoate): 2, 2
- glutathione biosynthesis: 2, 3
- ophthalmate biosynthesis: 2, 3
- arginomycin biosynthesis: 2, 1
- blasticidin S biosynthesis: 2, 1
- dissimilatory sulfate reduction I (to hydrogen sufide)): 2, 2
- sulfite oxidation III: 2, 2
- selenate reduction: 2, 2
- putrescine biosynthesis I: 2, 6
- L-arginine degradation III (arginine decarboxylase/agmatinase pathway): 2, 6
- creatinine degradation II: 2, 3
- thiamine salvage I: 2, 2
- L-tryptophan degradation II (via pyruvate): 2, 1
- trans-cinnamoyl-CoA biosynthesis: 2, 2
- pyruvate fermentation to lactate: 2, 3
- vancomycin resistance I: 2, 1
- glycine biosynthesis IV: 2, 1
- mannitol degradation I: 2, 4
- beta-(1,4)-mannan degradation: 2, 1
- beta-1,4-D-mannosyl-N-acetyl-D-glucosamine degradation: 2, 1
- 2-nitrobenzoate degradation II: 2, 1
- anthranilate degradation I (aerobic): 2, 1
- 3-oxoadipate degradation: 2, 7
- propanoyl CoA degradation I: 2, 1
- PWY3: 2, 3
- PWY-8120: 2, 8
- glycine biosynthesis I: 2, 1
- 4-hydroxy-2(1H)-quinolone biosynthesis: 2, 4
- glycerol degradation II: 2, 5
- glycerol degradation V: 2, 7
- phosphatidylcholine resynthesis via glycerophosphocholine: 2, 3
- PRPP biosynthesis: 2, 1
- RIB5PISOM-RXN-PWY: 2, 2
- GAPDHSYNEC-RXN-PWY: 2, 4
- L-glucose degradation: 2, 5
- galactitol degradation: 2, 4
- gentisate degradation I: 2, 2
- guanine and guanosine salvage III: 2, 1
- 4-methylphenol degradation to protocatechuate: 2, 14
- polybrominated dihydroxylated diphenyl ethers biosynthesis: 2, 2
- spongiadioxin C biosynthesis: 2, 2
- mevalonate degradation: 2, 0
- S-methyl-5'-thioadenosine degradation II: 2, 1
- 2,3-dihydroxybenzoate degradation: 2, 12
- alginate degradation: 2, 2
- petrobactin biosynthesis: 2, 3
- shikimate degradation II: 2, 2
- D-arabitol degradation: 2, 7
- tetrahydrofolate salvage from 5,10-methenyltetrahydrofolate: 2, 2
- trans, trans-farnesyl diphosphate biosynthesis: 2, 1
- 4-aminobenzoate biosynthesis: 2, 6
- salicylate biosynthesis I: 2, 3
- indole-3-acetate degradation II: 2, 0
- 3-dehydroquinate biosynthesis I: 2, 4
- L-arginine degradation XI: 2, 2
- fructose degradation: 2, 3
- dTDP-D-forosamine biosynthesis: 2, 2
- dTDP-3-acetamido-alpha-D-fucose biosynthesis: 2, 2
- dTDP-D-olivose, dTDP-D-oliose and dTDP-D-mycarose biosynthesis: 2, 2
- dTDP-L-olivose biosynthesis: 2, 2
- dTDP-L-mycarose biosynthesis: 2, 2
- dTDP-L-megosamine biosynthesis: 2, 2
- dTDP-D-beta-fucofuranose biosynthesis: 2, 2
- dTDP-3-acetamido-3,6-dideoxy-alpha-D-glucose biosynthesis: 2, 2
- dTDP-6-deoxy-alpha-D-allose biosynthesis: 2, 2
- dTDP-alpha-D-mycaminose biosynthesis: 2, 2
- dTDP-beta-L-4-epi-vancosamine biosynthesis: 2, 2
- dTDP-beta-L-digitoxose biosynthesis: 2, 2
- dTDP-D-ravidosamine and dTDP-4-acetyl-D-ravidosamine biosynthesis: 2, 2
- (S,S)-butanediol degradation: 2, 2
- (S,S)-butanediol biosynthesis: 2, 2
- allantoin degradation to ureidoglycolate II (ammonia producing): 2, 3
- biotin biosynthesis from 8-amino-7-oxononanoate II: 2, 3
- biotin biosynthesis from 8-amino-7-oxononanoate III: 2, 3
- indolmycin biosynthesis: 2, 3
- CDP-4-dehydro-3,6-dideoxy-D-glucose biosynthesis: 2, 1
- hydroxymethylpyrimidine salvage: 2, 2
- D-allose degradation: 2, 2
- cyclohexanol degradation: 2, 10
- L-rhamnose degradation III: 2, 4
- 2-amino-3-carboxymuconate semialdehyde degradation to 2-hydroxypentadienoate: 2, 9
- 2-aminophenol degradation: 2, 9
- anthranilate degradation II (aerobic): 2, 1
- Kdo transfer to lipid IVA I: 2, 1
- Kdo transfer to lipid IVA (P. putida): 2, 1
- Kdo transfer to lipid IVA (P. gingivalis): 2, 1
- Kdo transfer to lipid IVA (generic): 2, 1
- Kdo transfer to lipid IVA (Brucella): 2, 1
- Kdo transfer to lipid IVA (H. pylori): 2, 1
- (5R)-carbapenem carboxylate biosynthesis: 2, 5
- p-cumate degradation to 2-hydroxypentadienoate: 2, 2
- 4-toluenesulfonate degradation I: 2, 7
- 2-chloroacrylate degradation I: 2, 0
- formaldehyde oxidation V (bacillithiol-dependent): 2, 2
- formaldehyde oxidation III (mycothiol-dependent): 2, 2
- D-sorbitol degradation II: 2, 4
- mycothiol oxidation: 2, 1
- aminopropanol phosphate biosynthesis I: 2, 2
- rhizobactin 1021 biosynthesis: 2, 5
- baumannoferrin biosynthesis: 2, 5
- vitamin E biosynthesis (tocopherols): 2, 1
- uracil degradation III: 2, 4
- candicidin biosynthesis: 2, 2
- NADPH to cytochrome c oxidase via plastocyanin: 2, 3
- acyl carrier protein metabolism: 2, 3
- FD-NADH-OXIDO: 2, 1
- NADH to cytochrome bo oxidase electron transfer II: 2, 24
- NADH to cytochrome bd oxidase electron transfer II: 2, 23
- nitrate reduction VIIIb (dissimilatory): 2, 25
- (Kdo)2-lipid A biosynthesis I: 2, 3
- nitrogen fixation II (flavodoxin): 2, 4
- demethylmenaquinol-9 biosynthesis: 2, 1
- demethylmenaquinol-8 biosynthesis I: 2, 1
- demethylmenaquinol-6 biosynthesis I: 2, 1
- demethylmenaquinol-4 biosynthesis: 2, 1
- glycolate and glyoxylate degradation III: 2, 0
- malonate degradation I (biotin-independent): 2, 3
- pyruvate to cytochrome bo oxidase electron transfer: 2, 7
- pyruvate to cytochrome bd oxidase electron transfer: 2, 6
- trehalose biosynthesis V: 2, 3
- bile acid 7alpha-dehydroxylation: 2, 2
- NADH repair (prokaryotes): 2, 1
- NADPH repair (prokaryotes): 2, 1
- pectin degradation I: 2, 3
- [2Fe-2S] iron-sulfur cluster biosynthesis: 2, 6
- bis(guanylyl molybdopterin) cofactor sulfurylation: 2, 6
- cytidylyl molybdenum cofactor sulfurylation: 2, 6
- L-alanine biosynthesis III: 2, 6
- bile acid 7beta-dehydroxylation: 2, 2
- BACTERIOFERRITIN-PWY: 1, 3
- dipyrromethane cofactor biosynthesis: 1, 1
- arsenate detoxification III (mycothiol): 1, 21
- arsenate detoxification II: 1, 21
- roxarsone degradation I: 1, 21
- PWY-8421: 1, 21
- PWY-8422: 1, 21
- PWY-8423: 1, 21
- PWY2B4Q-9: 1, 21
- urea degradation II: 1, 1
- H2CO3-ANHYDRASE: 1, 4
- adenine and adenosine salvage VI: 1, 0
- methylglyoxal degradation VII: 1, 11
- D-malate degradation: 1, 1
- L-glutamate degradation I: 1, 2
- ethene biosynthesis IV (engineered): 1, 2
- L-glutamate biosynthesis III: 1, 6
- L-alanine biosynthesis II: 1, 2
- trans-4-hydroxy-L-proline degradation II: 1, 14
- L-lyxonate degradation: 1, 14
- D-xylose degradation V: 1, 14
- FeMo cofactor biosynthesis: 1, 1
- oxalate degradation IV: 1, 7
- UDP-alpha-D-glucuronate biosynthesis (from UDP-glucose): 1, 1
- phosphonoacetate degradation: 1, 1
- glycine biosynthesis III: 1, 13
- CMP-N-acetylneuraminate biosynthesis II (bacteria): 1, 1
- UDP-N-acetyl-D-galactosamine biosynthesis I: 1, 1
- UDP-2,3-diacetamido-2,3-dideoxy-alpha-D-mannuronate biosynthesis: 1, 1
- UDP-N-acetyl-alpha-D-galactosaminuronate biosynthesis: 1, 1
- desferrioxamine E biosynthesis: 1, 4
- desferrioxamine B biosynthesis: 1, 4
- bisucaberin biosynthesis: 1, 4
- PWY0-1601: 1, 4
- L-asparagine biosynthesis II: 1, 2
- PWY-8402: 1, 2
- beta-alanine biosynthesis III: 1, 1
- PWY-8419: 1, 4
- formate oxidation to CO2: 1, 2
- oxalate degradation VI: 1, 2
- roseoflavin biosynthesis: 1, 1
- PWY4: 1, 0
- L-arginine degradation IV (arginine decarboxylase/agmatine deiminase pathway): 1, 4
- putrescine biosynthesis II: 1, 4
- arginine dependent acid resistance: 1, 4
- D-cycloserine biosynthesis: 1, 2
- formaldehyde oxidation IV (thiol-independent): 1, 9
- creatinine degradation I: 1, 1
- putrescine biosynthesis III: 1, 3
- INDOLE-SALVAGE-PWY: 1, 1
- L-homophenylalanine biosynthesis: 1, 5
- PWY-8274: 1, 1
- N-methylpyrrolidone degradation: 1, 11
- nicotine degradation II (pyrrolidine pathway): 1, 12
- jadomycin biosynthesis: 1, 7
- nitrate reduction V (assimilatory): 1, 2
- thiosulfate oxidation I (to tetrathionate): 1, 2
- ergothioneine biosynthesis I (bacteria): 1, 2
- pyrimidine nucleobases salvage I: 1, 1
- type IV lipoteichoic acid biosynthesis (S. pneumoniae): 1, 2
- cell-surface glycoconjugate-linked phosphocholine biosynthesis: 1, 2
- prenylated FMNH2 biosynthesis: 1, 2
- phosphatidylcholine biosynthesis I: 1, 2
- cytidine-5'-diphosphate-glycerol biosynthesis: 1, 12
- D-tagatose degradation: 1, 2
- 5-nitroanthranilate degradation: 1, 1
- AC-BUT-COATRANS: 1, 2
- myo-inositol degradation II: 1, 3
- aldoxime degradation: 1, 2
- 4-chlorobenzoate degradation: 1, 1
- bisphenol A degradation: 1, 1
- 4-hydroxybenzoate biosynthesis II (bacteria): 1, 1
- phenolphthiocerol biosynthesis: 1, 1
- p-HBAD biosynthesis: 1, 1
- polybrominated phenols biosynthesis: 1, 1
- CMP-2-keto-3-deoxy-D-glycero-D-galacto-nononate biosynthesis: 1, 1
- UDP-alpha-D-galacturonate biosynthesis I (from UDP-D-glucuronate): 1, 1
- UDP-beta-L-arabinose biosynthesis I (from UDP-alpha-D-xylose): 1, 1
- acinetobactin biosynthesis: 1, 2
- anguibactin biosynthesis: 1, 2
- vanchrobactin biosynthesis: 1, 2
- myxochelin A and B biosynthesis: 1, 2
- succinoglycan biosynthesis: 1, 1
- Salmonella enterica serotype O:4 O antigen biosynthesis (group B1): 1, 1
- Salmonella enterica serotype O:8 O antigen biosynthesis: 1, 1
- Salmonella enterica serotype O:9 O antigen biosynthesis: 1, 1
- Salmonella enterica serotype O:3,10 O antigen biosynthesis: 1, 1
- Salmonella enterica serotype O:9,46 O antigen biosynthesis: 1, 1
- Salmonella enterica serotype O:2 O antigen biosynthesis: 1, 1
- Salmonella enterica serotype O:9,46,27 O antigen biosynthesis: 1, 1
- Porphyromonas gingivalis O-LPS antigen biosynthesis: 1, 1
- geranyl diphosphate biosynthesis: 1, 1
- taurine degradation III: 1, 2
- vitamin B6 degradation: 1, 3
- bacilysin biosynthesis: 1, 5
- chloramphenicol biosynthesis: 1, 3
- 3-dimethylallyl-4-hydroxybenzoate biosynthesis: 1, 4
- D-gluconate degradation: 1, 1
- thiosulfate disproportionation IV (rhodanese): 1, 4
- geranylgeranyl diphosphate biosynthesis: 1, 1
- ferulate degradation: 1, 1
- L-arabinose degradation V: 1, 1
- phenylethylamine degradation II: 1, 13
- styrene degradation: 1, 13
- phenylethanol degradation: 1, 13
- phenylacetate degradation II (anaerobic): 1, 1
- 3-chlorobenzoate degradation III (via gentisate): 1, 1
- salicylate degradation IV: 1, 1
- catechol degradation to 2-hydroxypentadienoate II: 1, 11
- protocatechuate degradation III (para-cleavage pathway): 1, 11
- 4-amino-3-hydroxybenzoate degradation: 1, 11
- phenylmercury acetate degradation: 1, 3
- L-ascorbate biosynthesis III: 1, 3
- 2-keto-L-gulonate biosynthesis: 1, 3
- D-galactose degradation II: 1, 0
- naphthalene degradation (aerobic): 1, 10
- carbaryl degradation: 1, 10
- D-arabinose degradation IV: 1, 1
- gallate biosynthesis: 1, 1
- 8-amino-7-oxononanoate biosynthesis III: 1, 2
- 8-amino-7-oxononanoate biosynthesis II: 1, 2
- gallate degradation II: 1, 0
- 2-aminoethylphosphonate degradation II: 1, 1
- 2-aminoethylphosphonate biosynthesis: 1, 1
- Kdo transfer to lipid IVA II: 1, 1
- Kdo transfer to lipid IVA (Vibrio cholerae serogroup O1 El Tor): 1, 1
- lactose degradation II: 1, 12
- isopenicillin N biosynthesis: 1, 1
- nylon-6 oligomer degradation: 1, 10
- adenosylcobinamide-GDP salvage from assorted adenosylcobamides: 1, 1
- phenol degradation I (aerobic): 1, 1
- chlorinated phenols degradation: 1, 1
- fluoroacetate degradation: 1, 0
- butachlor degradation: 1, 0
- taurine degradation IV: 1, 2
- clavulanate biosynthesis: 1, 1
- dibenzo-p-dioxin degradation: 1, 1
- 2-isopropylphenol degradation: 1, 1
- 4-aminobenzoate biosynthesis II: 1, 3
- benzoyl-CoA degradation II (anaerobic): 1, 4
- toluene degradation to benzoyl-CoA (anaerobic): 1, 3
- trimethylamine degradation: 1, 1
- PWY-8292: 1, 1
- GDP-D-glycero-alpha-D-manno-heptose biosynthesis: 1, 2
- taurine degradation I: 1, 1
- dibenzothiophene desulfurization: 1, 3
- pyoverdine I biosynthesis: 1, 4
- ectoine degradation: 1, 4
- sulfoacetaldehyde degradation II: 1, 6
- 3-methylthiopropanoate biosynthesis: 1, 1
- bryostatin biosynthesis: 1, 2
- pederin biosynthesis: 1, 2
- PWY-8438: 1, 2
- arsenate detoxification III: 1, 2
- L-glutamate biosynthesis V: 1, 1
- acyl-CoA hydrolysis: 1, 3
- 2-chlorobenzoate degradation: 1, 1
- photosynthesis light reactions: 1, 1
- PWY-8275: 1, 0
- PYR-ACCOA-FROX: 1, 0
- acyl carrier protein activation: 1, 2
- very long chain fatty acid biosynthesis I: 1, 3
- queuosine biosynthesis: 1, 1
- queuosine biosynthesis II (queuine salvage): 1, 1
- queuosine biosynthesis III (queuosine salvage): 1, 1
- lipoate biosynthesis and incorporation III (Bacillus): 1, 1
- lipoate biosynthesis and incorporation I: 1, 1
- beta myrcene degradation: 1, 10
- Escherichia coli serotype O:86 O antigen biosynthesis: 1, 1
- Escherichia coli serotype O:104 O antigen biosynthesis: 1, 1
- Escherichia coli serotype O:9a O antigen biosynthesis: 1, 1
- Escherichia coli serotype O:77/Salmonella enterica serotype O:6,14 O antigen biosynthesis: 1, 1
- Salmonella enterica serotype O:18 O antigen biosynthesis: 1, 1
- Salmonella enterica serotype O:6,7 O antigen biosynthesis: 1, 1
- Escherichia coli serotype O:15 O antigen biosynthesis: 1, 1
- Escherichia coli serotype O:7 O antigen biosynthesis: 1, 1
- Escherichia coli serotype O:8 O antigen biosynthesis: 1, 1
- Escherichia coli serotype O:55/Salmonella enterica serotype O:50 O antigen biosynthesis: 1, 1
- Escherichia coli serotype O:56 O antigen biosynthesis: 1, 1
- Escherichia coli serotype O:107 O antigen biosynthesis: 1, 1
- Escherichia coli serotype O:117 O antigen biosynthesis: 1, 1
- Escherichia coli serotype O:111/Salmonella enterica serotype O:35 O antigen biosynthesis: 1, 1
- Escherichia coli serotype O:128 O antigen biosynthesis: 1, 1
- Escherichia coli serotype O:157/Salmonella enterica serotype O:30 O antigen biosynthesis: 1, 1
- Escherichia coli serotype O:152 O antigen biosynthesis: 1, 1
- Salmonella enterica serotype O:13 O antigen biosynthesis: 1, 1
- Escherichia coli serotype O:127 O antigen biosynthesis: 1, 1
- Shigella boydii serotype 6 O antigen biosynthesis: 1, 1
- Escherichia coli serotype O:169 O antigen biosynthesis: 1, 1
- Escherichia coli serotype O:183/Shigella boydii serotype O:10 O antigen biosynthesis: 1, 1
- Escherichia coli serotype O:21/Salmonella enterica serotype O:38 O antigen biosynthesis: 1, 1
- Salmonella enterica serotype O:39 O antigen biosynthesis: 1, 1
- Escherichia coli serotype O:71/Salmonella enterica serotype O:28ac O antigen biosynthesis: 1, 1
- Escherichia coli serotype O:51/Salmonella enterica serotype O:57 O antigen biosynthesis: 1, 1
- Escherichia coli serotype O:177 O antigen biosynthesis: 1, 1
- Escherichia coli serotype O:9 O antigen biosynthesis: 1, 1
- Escherichia coli serotype O:2 O antigen biosynthesis: 1, 1
- Escherichia coli serotype O:50 O antigen biosynthesis: 1, 1
- Escherichia coli serotype O:149/Shigella boydii serotype O1 O antigen biosynthesis: 1, 1
- Escherichia coli serotype O:52 O antigen biosynthesis: 1, 1
- Escherichia coli serotype O:49 O antigen biosynthesis: 1, 1
- H. pylori 26695 O-antigen biosynthesis: 1, 1
- hydrogen production V: 1, 5
- L-galactonate degradation: 1, 1
- 2-O-alpha-mannosyl-D-glycerate degradation: 1, 2
- lipid A-core biosynthesis (E. coli K-12): 1, 1
- lipid A-core biosynthesis (Salmonella): 1, 1
- creatinine degradation III: 1, 1
- CMP-pseudaminate biosynthesis: 1, 4
- 8-oxo-(d)GTP detoxification I: 1, 4
- octaprenyl diphosphate biosynthesis: 1, 1
- malonate decarboxylase activation: 1, 3
- acetoin degradation: 1, 2
- all-trans-decaprenyl diphosphate biosynthesis: 1, 1
- L-arginine degradation VII (arginase 3 pathway): 1, 1
- L-ornithine degradation I (L-proline biosynthesis): 1, 1
- L-proline biosynthesis II (from arginine): 1, 1
- L-malate degradation I: 1, 3
- fructoselysine and psicoselysine degradation: 1, 1
- fructosyllysine and glucosyllysine metabolism: 1, 1
- nitrate reduction I (denitrification): 1, 6
- nitrate reduction VII (denitrification): 1, 6
- nitrate reduction III (dissimilatory): 1, 6
- nitrate reduction VIII (dissimilatory): 1, 6
- 4-toluenecarboxylate degradation: 1, 3
- L-carnitine degradation I: 1, 3
- phenazine-1-carboxylate biosynthesis: 1, 3
- validamycin biosynthesis: 1, 3
- D-threitol degradation: 1, 3
- L-threitol degradation: 1, 3
- erythritol degradation II: 1, 3
- erythritol degradation I: 1, 3
- D-apionate degradation II (RLP decarboxylase): 1, 3
- D-apionate degradation I (xylose isomerase family decarboxylase): 1, 3
- diazepinomicin biosynthesis: 1, 3
- malonate degradation II (biotin-dependent): 1, 1
- dimethylsulfoniopropanoate biosynthesis III (algae and phytoplankton): 1, 4
- cellulose biosynthesis: 1, 4
- acetate formation from acetyl-CoA (succinate): 1, 1
- dimethyl sulfoxide degradation: 1, 10
- INULIN-DEGRADATION: 1, 2
- phosphatidylinositol biosynthesis I (bacteria): 1, 1
- di-myo-inositol phosphate biosynthesis: 1, 1
- mycothiol biosynthesis: 1, 1
- arsenite oxidation I (respiratory): 1, 2
- arsenite to oxygen electron transfer (via azurin): 1, 2
- PWY1: 1, 2
- choline degradation III: 1, 3
- 5,6-dimethylbenzimidazole biosynthesis II (anaerobic): 1, 1
- PWY-8095: 1, 1
- PWY-8096: 1, 1
- PWY-8097: 1, 1
- sulfoquinovose degradation I: 1, 1
- sulfoquinovose degradation VI: 1, 1
- PWY-8431: 1, 0
- NA-TRANSLOCATING-RNF: 1, 3
- (1,4)-beta-D-xylan degradation: 1, 9
- D-lactate to cytochrome bo oxidase electron transfer: 1, 5
- SKATOLE-PWY-GS: 1, 3

Biomass reaction Bacterial Gram-negative biomass reaction: 34.9229 H2O + 0.00338811 TPP + 0.00338811 Riboflavin + 0.00729445 Fe2+ + 0.00729445 fe3 + 40.1655 ATP + 0.00338811 NAD + 0.00338811 GSH + 0.00338811 NADP + 0.249808 L-Glutamate + 0.249808 L-Glutamine + 0.00338811 CoA + 0.136423 UTP + 0.00338811 FAD + 0.00338811 Pyridoxal phosphate + 0.145888 L-Methionine + 0.00338811 S-Adenosyl-L-methionine + 0.204842 L-Serine + 0.487625 L-Alanine + 0.00338811 Heme + 0.203372 GTP + 0.228824 L-Aspartate + 0.581552 Glycine + 0.325749 L-Lysine + 0.228824 L-Asparagine + 0.00729445 Sulfate + 0.280784 L-Arginine + 0.126318 CTP + 0.00338811 Putrescine + 0.0539585 L-Tryptophan + 0.175865 L-Phenylalanine + 0.130899 L-Tyrosine + 0.240815 L-Threonine + 0.0869331 L-Cysteine + 0.00338811 Tetrahydrofolate + 0.00338811 10-Formyltetrahydrofolate + 0.00338811 5-Methyltetrahydrofolate + 0.427671 L-Leucine + 0.0246833 dATP + 0.0899308 L-Histidine + 0.401691 L-Valine + 0.209839 L-Proline + 0.0254861 dCTP + 0.0254861 dGTP + 0.00338811 Spermidine + 0.0246833 TTP + 0.275788 L-Isoleucine + 0.00338811 Siroheme + 0.00338811 Calomide + 0.00729445 Cl- + 0.013799 Bactoprenyl diphosphate + 0.00729445 Co2+ + 0.00729445 Mn2+ + 0.00729445 Zn2+ + 0.00338811 ACP + 0.00729445 Ca2+ + 0.00729445 Cu2+ + 0.00729445 K+ + 0.00338811 Menaquinone 8 + 0.00338811 2-Demethylmenaquinone 8 + 0.00729445 Mg + 0.0104044 Phosphatidylglycerol dioctadecanoyl + 0.0104044 phosphatidylethanolamine dioctadecanoyl + 0.0104044 Diisoheptadecanoylphosphatidylethanolamine + 0.0104044 Dianteisoheptadecanoylphosphatidylethanolamine + 0.0104044 Diisoheptadecanoylphosphatidylglycerol + 0.0104044 Dianteisoheptadecanoylphosphatidylglycerol + 0.0104044 Stearoylcardiolipin (B. subtilis) + 0.0104044 Isoheptadecanoylcardiolipin (B. subtilis) + 0.0104044 Anteisoheptadecanoylcardiolipin (B. subtilis) + 0.013799 core oligosaccharide lipid A + 0.013799 Peptidoglycan polymer (n subunits) => 0.731928 PPi + 39.9927 Phosphate + 40 H+ + 40 ADP + 0.00338811 Dimethylbenzimidazole + 0.00338811 Cobinamide + 0.00338811 apo-ACP + 0.013799 Peptidoglycan polymer (n-1 subunits) + Biomass